One subsystem of akk_GCF_023516715.1 (Zhangjyfree/fast-mic-manuscript), a genome-scale metabolic model of an organism or community that the file does not name: 8 reactions and 4 genes.

1. Pyridoxamine-5'-phosphate:oxygen oxidoreductase (deaminating), EC 1.4.3.5
   H2O + O2 + Pyridoxamine phosphate → H2O2 + NH3 + Pyridoxal phosphate  (cytosol)
   Genes: NZ_JAMGSI010000002_1_35

2. pyridoxine 5'-phosphate oxidase (anaerboic, EC 1.4.3.5
   NAD + Pyridoxine phosphate ⇌ H+ + NADH + Pyridoxal phosphate  (cytosol)
   Genes: NZ_JAMGSI010000002_1_35

3. Pyridoxamine:oxygen oxidoreductase (deaminating), EC 1.4.3.5
   H2O + O2 + PM → H2O2 + NH3 + Pyridoxal  (cytosol)
   Genes: NZ_JAMGSI010000002_1_35

4. Pyridoxine:oxygen oxidoreductase (deaminating), EC 1.4.3.5
   O2 + Pyridoxol → H2O2 + Pyridoxal  (cytosol)
   Genes: NZ_JAMGSI010000002_1_35

5. D-erythrose 4-phosphate:NAD+ oxidoreductase, EC 1.2.1.72
   H2O + NAD + D-Erythrose4-phosphate ⇌ 2 H+ + NADH + 4-Phosphoerythronate  (cytosol)
   Genes: NZ_JAMGSI010000001_1_120

6. 1-Deoxy-D-xylulose-5-phosphate pyruvate-lyase (carboxylating), EC 2.2.1.7
   H+ + Pyruvate + Glyceraldehyde3-phosphate → CO2 + 1-deoxy-D-xylulose5-phosphate  (cytosol)
   Genes: NZ_JAMGSI010000003_1_114

7. pyridoxine 5'-phosphate synthase, EC 2.6.99.2
   1-deoxy-D-xylulose5-phosphate + 3-Amino-2-oxopropyl phosphate → 2 H2O + Phosphate + H+ + Pyridoxine phosphate  (cytosol)
   Genes: NZ_JAMGSI010000002_1_83

8. Pyridoxine 5-phosphate:oxygen oxidoreductase (deaminating), EC 1.4.3.5
   O2 + Pyridoxine phosphate → H2O2 + Pyridoxal phosphate  (cytosol)
   Genes: NZ_JAMGSI010000002_1_35

Subsystem: pyridoxal 5'-phosphate biosynthesis I